1432_or_mb1_mdr_rdr_dp_mb2_lib_bz_fix (JorgeAEP/JorgeEspejel_MasterThesis): Propanoate metabolism
Organism: an organism or community that the file does not name
6 reactions and 5 genes.
The model file names no subsystems; reactions are grouped by the subsystem or pathway that their identifiers have in BiGG, VMH, KEGG or MetaCyc, so a group may be only a fragment of its pathway.

- Acetoacetate + ATP + CoA => Acetoacetyl-CoA + AMP + Diphosphate in the cytosol. Acetoacetyl-CoA:acetate CoA-transferase (EC 6.2.1.16), encoded by KOCFGI_03936.
- ATP + CoA + Propionate (n-C3:0) => AMP + Propanoyl-CoA + Diphosphate in the cytosol. Acetyl-CoA synthase (propionate) (EC 6.2.1.17), encoded by KOCFGI_03184.
- CoA + Propionyladenylate <=> AMP + Propanoyl-CoA in the cytosol. PACPT_1, encoded by KOCFGI_02912 or KOCFGI_03182.
- ATP + Bicarbonate + Propanoyl-CoA => ADP + H+ + (S)-Methylmalonyl-CoA + Phosphate in the cytosol. Propionyl-CoA carboxylase (EC 6.4.1.3), encoded by KOCFGI_04120.
- ATP + Propionate (n-C3:0) <=> Diphosphate + Propionyladenylate in the cytosol. APAT_1, encoded by KOCFGI_02912 or KOCFGI_03182.
- CoA + (S)-Methylmalonate semialdehyde + NAD+ => CO2 + NADH + Propanoyl-CoA in the cytosol. (S)-Methylmalonate semialdehyde:NAD+ oxidoreductase (CoA-propanoylating) (EC 1.2.1.27), no gene assigned.